GCF_002393265.1 (allons42/eBiota): Glyoxylate Metabolism
Organism: an organism or community that the file does not name
3 reactions and 3 genes.
The model file names no subsystems; reactions are grouped by the subsystem or pathway that their identifiers have in BiGG, VMH, KEGG or MetaCyc, so a group may be only a fragment of its pathway.

- ATP + (R)-Glycerate → 3-Phospho-D-glycerate + ADP + H+ in the cytosol. Glycerate kinase (EC 2.7.1.31), encoded by WP_096741327.1.
- Glyoxylate + H+ + NADH → Glycolate + NAD+ in the cytosol. Glycolate dehydrogenase (NAD) (EC 1.1.1.79), encoded by WP_081117901.1 or WP_096742875.1.
- Glyoxylate + H+ + NADPH → Glycolate + NADP+ in the cytosol. Glycolate dehydrogenase (NADP) (EC 1.1.1.79), encoded by WP_081117901.1 or WP_096742875.1.